De Novo Triacylglycerol Biosynthesis TG(21:0/16:0/i-17:0) (SMP0109515, PW110558)

Organism: Bos taurus
Category: Metabolic

Reactions and transport
1. NADH + Dihydroxyacetone phosphate + Hydrogen Ion => NAD + Glycerol 3-phosphate; catalysed by Glycerol-3-phosphate dehydrogenase [NAD(+)], cytoplasmic (GPD1)
2. Heneicosanoyl-CoA + Glycerol 3-phosphate => Coenzyme A + LPA(21:0/0:0); catalysed by Dihydroxyacetone phosphate acyltransferase (GNPAT)
3. Transport: LPA(21:0/0:0) [Mitochondrial Outer Membrane] => LPA(21:0/0:0) [Endoplasmic Reticulum Membrane]
4. LPA(21:0/0:0) + Palmityl-CoA => Coenzyme A + PA(21:0/16:0); catalysed by 1-acyl-sn-glycerol-3-phosphate acyltransferase alpha (AGPAT1)
5. Water + PA(21:0/16:0) => DG(21:0/16:0/0:0) + Phosphate; catalysed by Lipin 1 (LPIN1)
6. DG(21:0/16:0/0:0) + Isoheptadecanoyl-CoA => Coenzyme A + TG(21:0/16:0/i-17:0); catalysed by Diacylglycerol O-acyltransferase 1 (DGAT1)

Linked pathways
Glycolysis via Dihydroxyacetone phosphate

Proteins
Glycerol-3-phosphate dehydrogenase [NAD(+)], cytoplasmic (GPD1, Q5EA88); Dihydroxyacetone phosphate acyltransferase (GNPAT, A4IF87); Lipin 1 (LPIN1, E1BPE8); Diacylglycerol O-acyltransferase 1 (DGAT1, Q8MK44); 1-acyl-sn-glycerol-3-phosphate acyltransferase alpha (AGPAT1, Q95JH2)

Metabolites
Coenzyme A; DG(21:0/16:0/0:0); Dihydroxyacetone phosphate; Glycerol 3-phosphate; Heneicosanoyl-CoA; Hydrogen Ion; Isoheptadecanoyl-CoA; LPA(21:0/0:0); NAD; NADH; PA(21:0/16:0); Palmityl-CoA; Phosphate; TG(21:0/16:0/i-17:0); Water

Description
A triglyceride (TG, triacylglycerol, TAG, or triacylglyceride) is an ester derived from glycerol and three fatty acids. Triglycerides are the main constituents of body fat in humans and other animals, as well as vegetable fat. They are also present in the blood to enable the bidirectional transference of adipose fat and blood glucose from the liver, and are a major component of human skin oils (Wikipedia). De novo biosynthesis of triglycerides is also known as the phosphatidic acid pathway, and it is mainly associated with the liver and adipose tissue. All membrane-localized enzymes are coloured dark green in the image. First, dihydroxyacetone phosphate (or glycerone phosphate) from glycolysis is used by the cytosolic enzyme glycerol-3-phosphate dehydrogenase [NAD(+)] to synthesize sn-glycerol 3-phosphate. Second, the mitochondrial outer membrane enzyme glycerol-3-phosphate acyltransferase esterifies an acyl-group to the sn-1 position of sn-glycerol 3-phosphate to form 1-acyl-sn-glycerol 3-phosphate (lysophosphatidic acid or LPA). The next three steps are localized to the endoplasmic reticulum membrane. The enzyme 1-acyl-sn-glycerol-3-phosphate acyltransferase converts LPA into phosphatidic acid (1,2-diacyl-sn-glycerol 3-phosphate) by esterifying an acyl-group to the sn-2 position of the glycerol backbone. Next, magnesium-dependent phosphatidate phosphatase catalyzes the conversion of phosphatidic acid into diacylglycerol. Last, the enzyme diacylglycerol O-acyltransferase synthesizes triacylglycerol from diacylglycerol and a fatty acyl-CoA.